Transport, Outer Membrane Porin in Streptococcus gordonii str Challis substr CH1
Subsystem of EMBL GEMs Streptococcus gordonii str Challis substr CH1, a genome-scale metabolic model of Streptococcus gordonii str Challis substr CH1. It holds 21 reactions and 2 genes.
The model file names no subsystems; reactions are grouped by the subsystem or pathway that their identifiers have in BiGG, VMH, KEGG or MetaCyc, so a group may be only a fragment of its pathway.

reaction | equation | compartment | EC | gene rule | PMID
5-Dehydro-D-gluconate transport via diffusion (extracellular to periplasm) | 5-Dehydro-D-gluconate [extracellular space] <-> 5-Dehydro-D-gluconate [periplasm] | several | - | - | -
Adenine transport via diffusion (extracellular to periplasm) | Adenine [extracellular space] <-> Adenine [periplasm] | several | - | - | -
L-aspartate transport via diffusion (extracellular to periplasm) | L-Aspartate [extracellular space] <-> L-Aspartate [periplasm] | several | - | - | -
Chloride (Cl-1) transport via diffusion (extracellular to periplasm) | Chloride [extracellular space] <-> Chloride [periplasm] | several | - | - | -
L-carnitine transport via diffusion (extracellular to periplasm) | L-Carnitine [extracellular space] <-> L-Carnitine [periplasm] | several | - | - | -
L-cysteine transport via diffusion (extracellular to periplasm) | L-Cysteine [extracellular space] <-> L-Cysteine [periplasm] | several | - | - | -
D-arabinose transport via diffusion (extracellular to periplasm) | D Arabinose [extracellular space] <-> D Arabinose [periplasm] | several | - | WP_012000373.1 | -
Glycero-3-phosphoethanolamine transport via diffusion (extracellular to periplasm) | Sn-Glycero-3-phosphoethanolamine [extracellular space] <-> Sn-Glycero-3-phosphoethanolamine [periplasm] | several | - | - | -
L-glutamate transport via diffusion (extracellular to periplasm) | L-Glutamate [extracellular space] <-> L-Glutamate [periplasm] | several | - | - | -
H2O transport via diffusion (extracellular to periplasm) | H2O [extracellular space] <-> H2O [periplasm] | several | - | none (spontaneous) | -
L-lysine transport via diffusion (extracellular to periplasm) | L-Lysine [extracellular space] <-> L-Lysine [periplasm] | several | - | - | -
Melibiose transport via diffusion (extracellular to periplasm) | Melibiose [extracellular space] <-> Melibiose [periplasm] | several | - | - | -
Ammonia transport via diffusion (extracellular to periplasm) | Ammonium [extracellular space] <-> Ammonium [periplasm] | several | - | none (spontaneous) | -
NMN transport via diffusion (extracellular to periplasm) | NMN [extracellular space] <-> NMN [periplasm] | several | - | - | -
Nitrite transport via diffusion (extracellular to periplasm) | Nitrite [extracellular space] <-> Nitrite [periplasm] | several | - | - | -
Putrescine transport via diffusion (extracellular to periplasm) | Putrescine [extracellular space] <-> Putrescine [periplasm] | several | - | - | -
Raffinose transport transport via diffusion extracellular to periplasm | Raffinose [extracellular space] <-> Raffinose [periplasm] | several | - | WP_012000373.1 | -
L-serine transport via diffusion (extracellular to periplasm) | L-Serine [extracellular space] <-> L-Serine [periplasm] | several | - | - | -
Sucrose transport transport via diffusion (extracellular to periplasm) | Sucrose [extracellular space] <-> Sucrose [periplasm] | several | - | - | -
Sucrose transport via permease | Sucrose [periplasm] -> Sucrose [cytosol] | several | - | WP_012130649.1 | -
L-threonine transport via diffusion (extracellular to periplasm) | L-Threonine [extracellular space] <-> L-Threonine [periplasm] | several | - | - | -